One subsystem of AGORA2 Haemophilus influenzae PittGG, a genome-scale metabolic model of Haemophilus influenzae PittGG, version 2.01: 12 reactions and 17 genes.
Reactions are grouped by the subsystem they have in other AGORA2 strains.

1. N-Acetylneuraminate lyase, EC 4.1.3.3
   N-acetylneuraminate => N-acetyl-D-mannosamine + Pyruvate  (cytoplasm)
   Genes: Haemophilus_influenzae_PittGG__.RAST.CDS.658

2. N-Acetyl-D-Mannosamine Kinase, EC 2.7.1.60
   N-acetyl-D-mannosamine + ATP => N-acetyl-D-mannosamine 6-phosphate(2-) + ADP + H+  (cytoplasm)
   Genes: Haemophilus_influenzae_PittGG__.RAST.CDS.660

3. N-acetylmannosamine 6-phosphate epimerase, EC 5.1.3.9
   N-acetyl-D-mannosamine 6-phosphate(2-) <=> N-acetyl-D-glucosamine 6-phosphate(2-)  (cytoplasm)
   Genes: Haemophilus_influenzae_PittGG__.RAST.CDS.661

4. N-Acetylglucosamine-6-Phosphate Deacetylase, EC 3.5.1.25
   N-acetyl-D-glucosamine 6-phosphate(2-) + H2O => Acetate + D-Glucosamine 6-phosphate  (cytoplasm)
   Genes: Haemophilus_influenzae_PittGG__.RAST.CDS.654

5. Glucosamine-6-Phosphate Deaminase, EC 3.5.99.6
   D-Glucosamine 6-phosphate + H2O => D-Fructose 6-phosphate + Ammonium  (cytoplasm)
   Genes: Haemophilus_influenzae_PittGG__.RAST.CDS.655 or Haemophilus_influenzae_PittGG__.RAST.CDS.656 or Haemophilus_influenzae_PittGG__.RAST.CDS.657

6. Glutamine-Fructose-6-Phosphate Transaminase, EC 2.6.1.16
   D-Fructose 6-phosphate + L-glutamine => D-Glucosamine 6-phosphate + L-glutamate  (cytoplasm)
   Genes: Haemophilus_influenzae_PittGG__.RAST.CDS.1077 or Haemophilus_influenzae_PittGG__.RAST.CDS.1078

7. Hexosaminidase, EC 3.2.1.52
   N,N-diacetylchitobiose + H2O <=> 2 N-acetyl-D-glucosamine  (cytoplasm)
   Genes: Haemophilus_influenzae_PittGG__.RAST.CDS.552

8. CMP Sialic Acid Synthase, EC 2.7.7.43
   N-acetylneuraminate + CTP => CMP-N-acetyl-beta-neuraminate(2-) + Diphosphate  (cytoplasm)
   Genes: Haemophilus_influenzae_PittGG__.RAST.CDS.314

9. UDP-N-Acetylglucosamine Diphosphorylase, EC 2.7.7.23
   N-Acetyl-D-glucosamine 1-phosphate + H+ + UTP => Diphosphate + UDP-N-acetyl-alpha-D-glucosamine(2-)  (cytoplasm)
   Genes: Haemophilus_influenzae_PittGG__.RAST.CDS.1301 and Haemophilus_influenzae_PittGG__.RAST.CDS.1301

10. UDP-N-Acetylglucosamine 4-Epimerase, EC 5.1.3.7
   UDP-N-acetyl-alpha-D-glucosamine(2-) <=> UDP-N-acetyl-D-galactosamine(2-)  (cytoplasm)
   Genes: Haemophilus_influenzae_PittGG__.RAST.CDS.916

11. UDP-N-acetylglucosamine acyltransferase, EC 2.3.1.129
   (R)-3-Hydroxytetradecanoyl-[acyl-carrier protein] + UDP-N-acetyl-alpha-D-glucosamine(2-) <=> acyl carrier protein + UDP-3-O-(3-hydroxytetradecanoyl)-N-acetylglucosamine  (cytoplasm)
   Genes: Haemophilus_influenzae_PittGG__.RAST.CDS.1794 or Haemophilus_influenzae_PittGG__.RAST.CDS.1792 or Haemophilus_influenzae_PittGG__.RAST.CDS.1793

12. UDP-N-acetylglucosamine 1-carboxyvinyltransferase (EC 2.5.1.7)
   Phosphoenolpyruvate + UDP-N-acetyl-alpha-D-glucosamine(2-) <=> phosphate + UDP-N-acetyl-3-O-(1-carboxyvinyl)-D-glucosamine  (cytoplasm)
   Genes: Haemophilus_influenzae_PittGG__.RAST.CDS.1815

Subsystem: Aminosugar metabolism